1348662.3 (emmamglass/ProbioticsAndWomensHealth): genome-scale metabolic model of Corynebacterium argentoratense DSM 44202
File 1348662.3.sbml in the GitHub repository emmamglass/ProbioticsAndWomensHealth.

The model has 978 reactions, 1060 metabolites and 677 genes. Metabolites by compartment: cytosol 1015, extracellular 45.
The model file names no subsystems; reactions are grouped by the subsystem or pathway that their identifiers have in BiGG, VMH, KEGG or MetaCyc, so a group may be only a fragment of its pathway.

Subsystems (reactions, genes):
- Reactions with no subsystem: 86, 75
- Purine metabolism: 78, 69
- Exchange and demand reactions: 46, 0
- Porphyrin and chlorophyll metabolism: 45, 43
- Transport: 39, 0
- Fatty acid biosynthesis: 37, 13
- Pyrimidine metabolism: 36, 39
- Glycolysis / Gluconeogenesis: 26, 31
- Cysteine and methionine metabolism: 24, 21
- Arginine and proline metabolism: 21, 21
- Phenylalanine metabolism: 20, 30
- Glycine, serine and threonine metabolism: 19, 27
- Phenylalanine, tyrosine and tryptophan biosynthesis: 18, 21
- Ubiquinone and other terpenoid-quinone biosynthesis: 18, 16
- Alanine, aspartate and glutamate metabolism: 17, 19
- Valine, leucine and isoleucine biosynthesis: 17, 10
- Fatty acid elongation: 15, 8
- Pentose phosphate pathway: 15, 18
- Histidine metabolism: 14, 17
- One carbon pool by folate: 14, 10
- Nicotinate and nicotinamide metabolism: 13, 13
- Valine, leucine and isoleucine degradation: 13, 19
- Citrate cycle (TCA cycle): 12, 15
- Pantothenate and CoA biosynthesis: 12, 11
- Terpenoid backbone biosynthesis: 12, 11
- Biosynthesis of unsaturated fatty acids: 11, 5
- Fructose and mannose metabolism: 11, 14
- Folate biosynthesis: 11, 9
- Starch and sucrose metabolism: 11, 12
- Glycerophospholipid metabolism: 11, 11
- Glutathione metabolism: 10, 11
- Amino sugar and nucleotide sugar metabolism: 10, 8
- Lysine biosynthesis: 10, 20
- Pyruvate metabolism: 9, 15
- Galactose metabolism: 8, 9
- Propanoate metabolism: 8, 10
- Thiamine metabolism: 8, 7
- Tyrosine metabolism: 8, 8
- Glyoxylate and dicarboxylate metabolism: 7, 15
- Benzoate degradation: 6, 6
- Drug metabolism - other enzymes: 6, 8
- Selenocompound metabolism: 6, 16
- Glucosinolate biosynthesis: 6, 1
- Fatty Acid Degradation: 6, 13
- Methane metabolism: 6, 6
- Peptidoglycan biosynthesis: 6, 13
- Glycerolipid metabolism: 6, 12
- beta-Alanine metabolism: 5, 7
- Biotin metabolism: 5, 6
- Tryptophan metabolism: 5, 7
- Vitamin B6 metabolism: 4, 3
- Sulfur metabolism: 4, 6
- Streptomycin biosynthesis: 4, 5
- Riboflavin metabolism: 4, 4
- Dioxin degradation: 4, 2
- D-Glutamine and D-glutamate metabolism: 4, 5
- Carotenoid biosynthesis: 4, 1
- Nitrogen metabolism: 3, 6
- phytyl diphosphate biosynthesis: 3, 1
- Taurine and hypotaurine metabolism: 3, 4
- Lipopolysaccharide biosynthesis: 3, 3
- Limonene and pinene degradation: 3, 4
- Drug metabolism - cytochrome P450: 3, 1
- Styrene degradation: 2, 4
- Xylene degradation: 2, 1
- Sphingolipid metabolism: 2, 2
- molybdenum cofactor biosynthesis: 2, 6
- Aminobenzoate degradation: 2, 4
- Butirosin and neomycin biosynthesis: 2, 1
- Carbon fixation in photosynthetic organisms: 2, 3
- Aminoacyl-tRNA biosynthesis: 2, 3
- Chloroalkane and chloroalkene degradation: 2, 4
- Naphthalene degradation: 2, 2
- Steroid degradation: 2, 2
- Pentose and glucuronate interconversions: 2, 2
- D-Alanine metabolism: 2, 2
- Biosynthesis of type II polyketide products: 2, 2
- Primary bile acid biosynthesis: 2, 1
- Arachidonic acid metabolism: 2, 2
- Chlorocyclohexane and chlorobenzene degradation: 1, 1
- cyanate degradation: 1, 1
- Steroid hormone biosynthesis: 1, 1
- Butanoate metabolism: 1, 1
- pyruvate fermentation to acetate and lactate I: 1, 6
- unsaturated, even numbered fatty acid beta-oxidation: 1, 4
- N-Glycan biosynthesis: 1, 4
- Toluene degradation: 1, 1
- Biosynthesis of ansamycins: 1, 2
- DDT degradation: 1, 2
- ribose phosphorylation: 1, 1
- beta-alanine biosynthesis II: 1, 1
- superpathway of cytosolic glycolysis (plants), pyruvate dehydrogenase and TCA cycle: 1, 6
- Synthesis and degradation of ketone bodies: 1, 3
- Lipoic acid metabolism: 1, 1
- 4-hydroxyphenylacetate degradation: 1, 1
- Geraniol degradation: 1, 3
- Metabolism of xenobiotics by cytochrome P450: 1, 1
- Retinol metabolism: 1, 1
- Lysine degradation: 1, 1
- superpathway of seleno-compound metabolism: 1, 1
- Caprolactam degradation: 1, 1
- enterobacterial common antigen biosynthesis: 1, 1
- fatty acid beta-oxidation II (peroxisome): 1, 1
- phenazine-1-carboxylate biosynthesis: 1, 1
- Biosynthesis of 12-, 14- and 16-membered macrolides: 1, 1
- Cyanoamino acid metabolism: 1, 1
- Phenylpropanoid biosynthesis: 1, 1
- acetyl-CoA fermentation to butanoate II: 1, 1
- glycerol degradation V: 1, 1
- Ether lipid metabolism: 1, 1
- iron reduction and absorption: 1, 0
- L-lysine biosynthesis I: 1, 0
- suberin monomers biosynthesis: 1, 0
- nitrite-dependent anaerobic methane oxidation: 1, 0
- nitrogen fixation II (flavodoxin): 1, 0
- nitrogen fixation I (ferredoxin): 1, 0

Biomass reaction Biomass Reaction: 0.4 Protein biosynthesis + 0.15 RNA transcription + 0.05 DNA replication + 0.05 Lipid + 0.2 Cofactor Pool + 20 H2O + 20 ATP => Biomass + 20 ADP + 20 Phosphate